L-arginine degradation VI (arginase 2 pathway) in Flagellimonas algicola
Subsystem of Allomuricauda_algicola (AuReMe/HoloInteract), a genome-scale metabolic model of Flagellimonas algicola. It holds 3 reactions and 2 genes.

- L-ornithine + 2-oxoglutarate ⇌ L-glutamate + L-glutamate-5-semialdehyde in the cytosol. Ornithine--oxo-glutarate aminotransferase, encoded by FGG15_RS00075.
- H+ + H2O + (S)-1-pyrroline-5-carboxylate ⇌ L-glutamate-5-semialdehyde in the cytosol. L-glutamate 5-semialdehyde dehydratase (spontaneous), no gene assigned.
- (S)-1-pyrroline-5-carboxylate + NAD(P)H + 2 H+ → L-proline + NAD(P)+ in the cytosol. pyrroline-5-carboxylate reductase, encoded by FGG15_RS15145.